1639133.19 (emmamglass/ProbioticsAndWomensHealth): genome-scale metabolic model of Citrobacter portucalensis
File 1639133.19.sbml in the GitHub repository emmamglass/ProbioticsAndWomensHealth.

The model has 1521 reactions, 1503 metabolites and 1687 genes. Metabolites by compartment: cytosol 1463, extracellular 40.
The model file names no subsystems; reactions are grouped by the subsystem or pathway that their identifiers have in BiGG, VMH, KEGG or MetaCyc, so a group may be only a fragment of its pathway.

Subsystems (reactions, genes):
- Reactions with no subsystem: 125, 228
- Purine metabolism: 88, 128
- Pyrimidine metabolism: 74, 66
- Porphyrin and chlorophyll metabolism: 48, 57
- Arginine and proline metabolism: 41, 56
- Exchange and demand reactions: 41, 0
- Fatty acid biosynthesis: 40, 38
- Glycolysis / Gluconeogenesis: 36, 83
- Transport: 35, 0
- Ubiquinone and other terpenoid-quinone biosynthesis: 32, 48
- Cysteine and methionine metabolism: 32, 46
- Glycine, serine and threonine metabolism: 32, 43
- Phenylalanine metabolism: 32, 52
- Fructose and mannose metabolism: 28, 69
- Glycerophospholipid metabolism: 28, 33
- Galactose metabolism: 26, 37
- Pentose and glucuronate interconversions: 26, 41
- Pentose phosphate pathway: 25, 61
- Amino sugar and nucleotide sugar metabolism: 25, 32
- Alanine, aspartate and glutamate metabolism: 24, 41
- Phenylalanine, tyrosine and tryptophan biosynthesis: 22, 38
- Nicotinate and nicotinamide metabolism: 22, 36
- Pyruvate metabolism: 20, 36
- Lipopolysaccharide biosynthesis: 20, 24
- Metabolism of xenobiotics by cytochrome P450: 20, 18
- Fatty acid elongation: 20, 9
- Propanoate metabolism: 18, 33
- Starch and sucrose metabolism: 18, 36
- Glyoxylate and dicarboxylate metabolism: 17, 38
- Valine, leucine and isoleucine degradation: 17, 14
- Folate biosynthesis: 17, 21
- Valine, leucine and isoleucine biosynthesis: 17, 18
- Histidine metabolism: 15, 19
- Vitamin B6 metabolism: 15, 20
- Pantothenate and CoA biosynthesis: 15, 24
- One carbon pool by folate: 14, 17
- Terpenoid backbone biosynthesis: 13, 12
- Drug metabolism - other enzymes: 13, 14
- Citrate cycle (TCA cycle): 12, 28
- Lysine biosynthesis: 12, 26
- Glutathione metabolism: 12, 18
- Methane metabolism: 12, 29
- Tyrosine metabolism: 12, 18
- Benzoate degradation: 11, 18
- Riboflavin metabolism: 10, 17
- Fatty Acid Degradation: 10, 21
- Limonene and pinene degradation: 10, 13
- Glycerolipid metabolism: 10, 18
- Aminobenzoate degradation: 10, 16
- Thiamine metabolism: 10, 13
- Butanoate metabolism: 10, 9
- Selenocompound metabolism: 9, 35
- Sulfur metabolism: 9, 35
- Chlorocyclohexane and chlorobenzene degradation: 9, 3
- Inositol phosphate metabolism: 8, 11
- beta-Alanine metabolism: 8, 12
- Peptidoglycan biosynthesis: 8, 12
- Tryptophan metabolism: 8, 13
- Glucosinolate biosynthesis: 7, 2
- Ascorbate and aldarate metabolism: 7, 14
- Biotin metabolism: 7, 14
- Nitrogen metabolism: 6, 21
- Streptomycin biosynthesis: 6, 17
- Chloroalkane and chloroalkene degradation: 6, 13
- Lysine degradation: 5, 5
- Xylene degradation: 5, 3
- Carotenoid biosynthesis: 5, 1
- Taurine and hypotaurine metabolism: 4, 8
- D-Glutamine and D-glutamate metabolism: 4, 8
- Toluene degradation: 4, 4
- Drug metabolism - cytochrome P450: 4, 18
- Nitrotoluene degradation: 4, 4
- Geraniol degradation: 4, 5
- Monoterpenoid biosynthesis: 4, 1
- Biosynthesis of unsaturated fatty acids: 3, 16
- fatty acid beta-oxidation II (peroxisome): 3, 5
- Phenylpropanoid biosynthesis: 3, 5
- Sphingolipid metabolism: 3, 8
- Carbon fixation in photosynthetic organisms: 3, 12
- Ether lipid metabolism: 3, 3
- alpha-Linolenic acid metabolism: 3, 2
- Cyanoamino acid metabolism: 3, 4
- C5-Branched dibasic acid metabolism: 3, 6
- Synthesis and degradation of ketone bodies: 3, 3
- phytyl diphosphate biosynthesis: 3, 2
- Lipoic acid metabolism: 3, 3
- Caprolactam degradation: 2, 9
- D-Alanine metabolism: 2, 7
- Fluorobenzoate degradation: 2, 2
- Naphthalene degradation: 2, 9
- molybdenum cofactor biosynthesis: 2, 8
- Butirosin and neomycin biosynthesis: 2, 4
- Biosynthesis of siderophore group nonribosomal peptides: 2, 2
- Arachidonic acid metabolism: 2, 2
- Biosynthesis of ansamycins: 2, 6
- capsaicin biosynthesis: 2, 0
- enterobacterial common antigen biosynthesis: 1, 2
- glycerol degradation V: 1, 7
- lactose degradation II: 1, 4
- Kdo transfer to lipid IVA III (Chlamydia): 1, 3
- Retinol metabolism: 1, 8
- superpathway of seleno-compound metabolism: 1, 3
- cyanate degradation: 1, 7
- superpathway of (Kdo)2-lipid A biosynthesis: 1, 3
- Ethylbenzene degradation: 1, 2
- Carbon fixation pathways in prokaryotes: 1, 3
- benzoyl-CoA degradation I (aerobic): 1, 1
- Phosphonate and phosphinate metabolism: 1, 2
- acetyl-CoA fermentation to butanoate II: 1, 2
- trehalose degradation I (low osmolarity): 1, 1
- beta-alanine biosynthesis II: 1, 4
- superpathway of cytosolic glycolysis (plants), pyruvate dehydrogenase and TCA cycle: 1, 3
- unsaturated, even numbered fatty acid beta-oxidation: 1, 2
- citrate lyase activation: 1, 4
- pyruvate fermentation to acetate and lactate I: 1, 3
- Glycosphingolipid biosynthesis - ganglio series: 1, 2
- Styrene degradation: 1, 2
- Steroid hormone biosynthesis: 1, 3
- Biosynthesis of type II polyketide products: 1, 1
- polymyxin resistance: 1, 1
- N-Glycan biosynthesis: 1, 1
- ribose phosphorylation: 1, 1
- type IV lipoteichoic acid biosynthesis (S. pneumoniae): 1, 0
- poly(ribitol phosphate) wall teichoic acid biosynthesis I (B. subtilis): 1, 0
- rubber biosynthesis: 1, 0
- mevalonate pathway II (archaea): 1, 0
- L-lysine biosynthesis I: 1, 0
- iron reduction and absorption: 1, 0

Biomass reaction Biomass Reaction: 0.4 Protein biosynthesis + 0.15 RNA transcription + 0.05 DNA replication + 0.05 Lipid + 0.2 Cell Wall polymer + 0.2 Cofactor Pool + 20 H2O + 20 ATP => Biomass + 20 ADP + 20 Phosphate